SRR22360832_bin.9 (ParkinsonLab/Chicken_microbiome): thioredoxin pathway
Organism: an organism or community that the file does not name
3 reactions and 1 gene.
The model file names no subsystems; reactions are grouped by the subsystem or pathway that their identifiers have in BiGG, VMH, KEGG or MetaCyc, so a group may be only a fragment of its pathway.

1. NADPH:oxidized-thioredoxin oxidoreductase (rxn05289_c0), EC 1.8.1.9, 1.6.4.5
   H+ + NADPH + trdox → NADP + trdrd  (cytosol)
   Genes: k141_114513_29383_30273
   KEGG R02016; MetaNetX MNXR104766

2. L-cysteine,glutathione:NADP+ oxidoreductase (disulfide-forming) (rxn05910_c0), EC 1.8.1.9, 1.6.4.5
   NADPH + S-Glutathionyl-L-cysteine → NADP + L-Cysteine + GSH  (cytosol)
   Genes: k141_114513_29383_30273
   KEGG R00900; MetaNetX MNXR106738

3. methaneselenol:NADP+ oxidoreductase (rxn16213_c0), EC 1.8.1.9, 1.6.4.5
   2 H+ + 2 NADPH + Methylselenic acid → 2 H2O + 2 NADP + Methaneselenol  (cytosol)
   Genes: k141_114513_29383_30273